iteration3_140601_iDM2014 (dmccloskey/SBaaS): Alternate Carbon Metabolism
Organism: Escherichia coli str. K-12 substr. MG1655
6 reactions and 11 genes.

- D-Ribulose 5-phosphate → D-Arabinose 5-phosphate in the cytoplasm. arabinose-5-phosphate isomerase (EC 5.3.1.13), encoded by kdsD or gutQ.
- Glycolate + Ubiquinone-8 → Ubiquinol-8 + Glyoxylate in the cytoplasm. Glycolate oxidase, encoded by glcD and glcF and glcE.
- Glycerol + ATP → ADP + H+ + Glycerol 3-phosphate in the cytoplasm. glycerol kinase (EC 2.7.1.30), encoded by glpK.
- Dihydroxyacetone phosphate + NADPH + H+ → Glycerol 3-phosphate + NADP+ in the cytoplasm. G3PD2_reverse, encoded by gpsA.
- D-Glucose 6-phosphate → D-Glucose 1-phosphate in the cytoplasm. PGMT_reverse, encoded by yqaB or pgm.
- alpha-D-Ribose 5-phosphate → alpha-D-Ribose 1-phosphate in the cytoplasm. PPM_reverse, encoded by yhfW or deoB.